Microbial metabolism in diverse environments - Wolbachia endosymbiont of Litomosoides sigmodontis
KEGG pathway wel01120
Organism: Wolbachia endosymbiont of Litomosoides sigmodontis (Prokaryotes > Bacteria > Alphaproteobacteria > Wolbachia)
Projected from a reference pathway through KEGG orthologs, so not all of it need apply to this organism.
Class: Pathway map

CAM (Crassulacean acid metabolism), light (module M00169, complete in this genome):
1. (S)-Malate <=> Pyruvate + CO2. (S)-Malate + NADP+ <=> Pyruvate + CO2 + NADPH + H+ (R00216, EC 1.1.1.40). Catalysed by malate dehydrogenase (oxaloacetate-decarboxylating)(NADP+): GOY07_01785.
2. Pyruvate <=> Phosphoenolpyruvate. ATP + Pyruvate + Orthophosphate <=> AMP + Phosphoenolpyruvate + Diphosphate (R00206, EC 2.7.9.1). Catalysed by pyruvate, orthophosphate dikinase: GOY07_02195.

Reductive pentose phosphate cycle (Calvin cycle) (module M00165, partly present):
1. CO2 + D-Ribulose 1,5-bisphosphate <=> 3-Phospho-D-glycerate. Reaction R00024. No gene is listed for this step.
2. 3-Phospho-D-glycerate <=> 3-Phospho-D-glyceroyl phosphate. ATP + 3-Phospho-D-glycerate <=> ADP + 3-Phospho-D-glyceroyl phosphate (R01512, EC 2.7.2.3). Catalysed by phosphoglycerate kinase: pgk (GOY07_01410).
3. 3-Phospho-D-glyceroyl phosphate <=> D-Glyceraldehyde 3-phosphate. D-Glyceraldehyde 3-phosphate + Orthophosphate + NAD+ <=> 3-Phospho-D-glyceroyl phosphate + NADH + H+ (R01061, EC 1.2.1.12). Catalysed by glyceraldehyde 3-phosphate dehydrogenase (phosphorylating): gap (GOY07_01935).
4. D-Glyceraldehyde 3-phosphate <=> Glycerone phosphate (R01015, EC 5.3.1.1). Catalysed by triosephosphate isomerase (TIM): GOY07_03750.
5. D-Glyceraldehyde 3-phosphate + Glycerone phosphate <=> D-Fructose 1,6-bisphosphate. D-Fructose 1,6-bisphosphate <=> Glycerone phosphate + D-Glyceraldehyde 3-phosphate (R01068, EC 4.1.2.13). Catalysed by fructose-bisphosphate aldolase, class I: GOY07_02530.
6. D-Fructose 1,6-bisphosphate <=> D-Fructose 6-phosphate. D-Fructose 1,6-bisphosphate + H2O <=> D-Fructose 6-phosphate + Orthophosphate (R00762, EC 3.1.3.11). Catalysed by fructose-1,6-bisphosphatase II: glpX (GOY07_01985).
7. D-Fructose 6-phosphate + D-Glyceraldehyde 3-phosphate <=> D-Erythrose 4-phosphate + D-Xylulose 5-phosphate (R01067, EC 2.2.1.1). Catalysed by transketolase: tkt (GOY07_01885).
8. D-Erythrose 4-phosphate + Glycerone phosphate <=> Sedoheptulose 1,7-bisphosphate. Sedoheptulose 1,7-bisphosphate <=> Glycerone phosphate + D-Erythrose 4-phosphate (R01829, EC 4.1.2.13). Catalysed by fructose-bisphosphate aldolase, class I: GOY07_02530.
9. From the product of step 7: D-Erythrose 4-phosphate + D-Fructose 6-phosphate <=> Sedoheptulose 7-phosphate + D-Glyceraldehyde 3-phosphate. Sedoheptulose 7-phosphate + D-Glyceraldehyde 3-phosphate <=> D-Erythrose 4-phosphate + D-Fructose 6-phosphate (R08575, EC 2.2.1.2). Catalysed by transaldolase: GOY07_01405.
10. From the product of step 8: Sedoheptulose 1,7-bisphosphate <=> Sedoheptulose 7-phosphate. Reaction R01845. No gene is listed for this step.
11. Sedoheptulose 7-phosphate + D-Glyceraldehyde 3-phosphate <=> D-Ribose 5-phosphate + D-Xylulose 5-phosphate (R01641, EC 2.2.1.1). Catalysed by transketolase: tkt.
12. D-Ribose 5-phosphate <=> D-Ribulose 5-phosphate. Reaction R01056. No gene is listed for this step.
13. From the product of step 11: D-Xylulose 5-phosphate <=> D-Ribulose 5-phosphate. D-Ribulose 5-phosphate <=> D-Xylulose 5-phosphate (R01529, EC 5.1.3.1). Catalysed by ribulose-phosphate 3-epimerase: GOY07_03745.
14. D-Ribulose 5-phosphate <=> D-Ribulose 1,5-bisphosphate. Reaction R01523. No gene is listed for this step.

Reductive citrate cycle (Arnon-Buchanan cycle) (module M00173, partly present):
1. Acetyl-CoA <=> Pyruvate. Reaction R01196 or R10866. No gene is listed for this step.
2. Pyruvate <=> Phosphoenolpyruvate. Reaction R00206 (GOY07_02195), as in step 2 of module M00169.
3. Phosphoenolpyruvate <=> Oxaloacetate. Reaction R00345. No gene is listed for this step.
4. Oxaloacetate <=> (S)-Malate. (S)-Malate + NAD+ <=> Oxaloacetate + NADH + H+ (R00342, EC 1.1.1.37). Catalysed by malate dehydrogenase: mdh (GOY07_00100).
5. (S)-Malate <=> Fumarate. (S)-Malate <=> Fumarate + H2O (R01082, EC 4.2.1.2). Catalysed by fumarate hydratase, class II: fumC (GOY07_04080).
6. Fumarate <=> Succinate. Quinone + Succinate <=> Hydroquinone + Fumarate (R02164, EC 1.3.5.1). Catalysed by succinate dehydrogenase flavoprotein subunit: GOY07_03315; succinate dehydrogenase iron-sulfur subunit: sdhB (GOY07_03790); succinate dehydrogenase cytochrome b subunit: sdhC (GOY07_01710); succinate dehydrogenase membrane anchor subunit: sdhD (GOY07_01715).
7. Succinate <=> Succinyl-CoA. ATP + Succinate + CoA <=> ADP + Orthophosphate + Succinyl-CoA (R00405, EC 6.2.1.5). Catalysed by succinyl-CoA synthetase alpha subunit: sucD (GOY07_00490); succinyl-CoA synthetase beta subunit: sucC (GOY07_00485).
8. Succinyl-CoA <=> 2-Oxoglutarate. Reaction R01197. No gene is listed for this step.
9. 2-Oxoglutarate <=> Isocitrate. Isocitrate + NADP+ <=> 2-Oxoglutarate + CO2 + NADPH + H+ (R00267, EC 1.1.1.42). Catalysed by isocitrate dehydrogenase: icd (GOY07_00640).
10. Isocitrate <=> cis-Aconitate. Isocitrate <=> cis-Aconitate + H2O (R01900, EC 4.2.1.3). Catalysed by aconitate hydratase: acnA (GOY07_02305).
11. cis-Aconitate <=> Citrate. Citrate <=> cis-Aconitate + H2O (R01325, EC 4.2.1.3). Catalysed by aconitate hydratase: acnA.
12. Citrate <=> (3S)-Citryl-CoA. Reaction R01322. No gene is listed for this step.
13. (3S)-Citryl-CoA <=> Oxaloacetate + Acetyl-CoA. Reaction R00354. No gene is listed for this step.

Further reactions:
- Propanoyl-CoA <=> (S)-Methylmalonyl-CoA. ATP + Propanoyl-CoA + HCO3- <=> ADP + Orthophosphate + (S)-Methylmalonyl-CoA (R01859, EC 6.4.1.3). Catalysed by propionyl-CoA carboxylase alpha subunit: GOY07_03280; propionyl-CoA carboxylase beta subunit: GOY07_00750.
- Oxaloacetate + Acetyl-CoA <=> Citrate. Citrate + CoA <=> Acetyl-CoA + H2O + Oxaloacetate (R00351, EC 2.3.3.1). Catalysed by citrate synthase: GOY07_03445.
- Isocitrate <=> Oxalosuccinate. Isocitrate + NADP+ <=> Oxalosuccinate + NADPH + H+ (R01899, EC 1.1.1.42). Catalysed by isocitrate dehydrogenase: icd.
- Oxalosuccinate <=> 2-Oxoglutarate. Oxalosuccinate <=> 2-Oxoglutarate + CO2 (R00268, EC 1.1.1.42). Catalysed by isocitrate dehydrogenase: icd.
- Glycine <=> L-Serine. 5,10-Methylenetetrahydrofolate + Glycine + H2O <=> Tetrahydrofolate + L-Serine (R00945, EC 2.1.2.1). Catalysed by glycine hydroxymethyltransferase: GOY07_03930.
- 2-Phospho-D-glycerate <=> Phosphoenolpyruvate. 2-Phospho-D-glycerate <=> Phosphoenolpyruvate + H2O (R00658, EC 4.2.1.11). Catalysed by enolase 1/2/3: GOY07_02975.
- 10-Formyltetrahydrofolate <=> 5,10-Methenyltetrahydrofolate. 5,10-Methenyltetrahydrofolate + H2O <=> 10-Formyltetrahydrofolate + H+ (R01655, EC 3.5.4.9). Catalysed by methylenetetrahydrofolate dehydrogenase (NADP+) / methenyltetrahydrofolate cyclohydrolase: folD (GOY07_00425).
- 5,10-Methenyltetrahydrofolate <=> 5,10-Methylenetetrahydrofolate. 5,10-Methylenetetrahydrofolate + NADP+ <=> 5,10-Methenyltetrahydrofolate + NADPH (R01220, EC 1.5.1.5). Catalysed by methylenetetrahydrofolate dehydrogenase (NADP+) / methenyltetrahydrofolate cyclohydrolase: folD.
- (2R)-3-Sulfolactate <=> 3-Sulfopyruvate. (2R)-3-Sulfolactate + NAD+ <=> 3-Sulfopyruvate + NADH + H+ (R07136, EC 1.1.1.37). Catalysed by malate dehydrogenase: mdh.
- L-Aspartate <=> 4-Phospho-L-aspartate. ATP + L-Aspartate <=> ADP + 4-Phospho-L-aspartate (R00480, EC 2.7.2.4). Catalysed by aspartate kinase: GOY07_00335.
- 4-Phospho-L-aspartate <=> L-Aspartate 4-semialdehyde. L-Aspartate 4-semialdehyde + Orthophosphate + NADP+ <=> 4-Phospho-L-aspartate + NADPH + H+ (R02291, EC 1.2.1.11). Catalysed by aspartate-semialdehyde dehydrogenase: GOY07_00065.
- (Z)-But-2-ene-1,2,3-tricarboxylate <=> (2S,3R)-3-Hydroxybutane-1,2,3-tricarboxylate. (2S,3R)-3-Hydroxybutane-1,2,3-tricarboxylate <=> (Z)-But-2-ene-1,2,3-tricarboxylate + H2O (R04425, EC 4.2.1.99). Catalysed by aconitate hydratase A / 2-methylisocitrate dehydratase: acnA.
- Pyruvate <=> Acetyl-CoA. Pyruvate + CoA + NAD+ <=> Acetyl-CoA + CO2 + NADH + H+ (R00209, EC 1.2.1.104). Catalysed by pyruvate dehydrogenase E1 component subunit alpha: pdhA (GOY07_02205); pyruvate dehydrogenase E1 component subunit beta: GOY07_01745; dihydrolipoyl dehydrogenase: lpdA (GOY07_00925), lpdA (GOY07_00935); pyruvate dehydrogenase E2 component (dihydrolipoyllysine-residue acetyltransferase): GOY07_03510.
- L-Glutamate <=> 2-Oxoglutarate. L-Glutamate + NAD+ + H2O <=> 2-Oxoglutarate + Ammonia + NADH + H+ (R00243, EC 1.4.1.2). Catalysed by glutamate dehydrogenase: GOY07_02045.
- 2-Oxoglutarate <=> Succinyl-CoA. 2-Oxoglutarate + CoA + NAD+ <=> Succinyl-CoA + CO2 + NADH + H+ (R08549, EC 1.2.1.105). Catalysed by 2-oxoglutarate dehydrogenase E1 component: GOY07_03830; dihydrolipoyl dehydrogenase: lpdA; 2-oxoglutarate dehydrogenase E2 component (dihydrolipoamide succinyltransferase): odhB (GOY07_01000).
- L-Glutamate <=> L-Glutamyl-tRNA(Glu). tRNA(Glu) + L-Glutamate + ATP <=> L-Glutamyl-tRNA(Glu) + Diphosphate + AMP (R05578, EC 6.1.1.17). Catalysed by glutamyl-tRNA synthetase: GOY07_00310, GOY07_03290.
- 5-Aminolevulinate <=> Porphobilinogen. 2 5-Aminolevulinate <=> Porphobilinogen + 2 H2O (R00036, EC 4.2.1.24). Catalysed by porphobilinogen synthase: hemB (GOY07_00580).
- Porphobilinogen <=> Hydroxymethylbilane. 4 Porphobilinogen + H2O <=> Hydroxymethylbilane + 4 Ammonia (R00084, EC 2.5.1.61). Catalysed by hydroxymethylbilane synthase: hemC (GOY07_02160).
- Hydroxymethylbilane <=> Uroporphyrinogen III. Hydroxymethylbilane <=> Uroporphyrinogen III + H2O (R03165, EC 4.2.1.75). Catalysed by uroporphyrinogen-III synthase: GOY07_00520.
- D-Ribose 5-phosphate <=> 5-Phospho-alpha-D-ribose 1-diphosphate. ATP + D-Ribose 5-phosphate <=> AMP + 5-Phospho-alpha-D-ribose 1-diphosphate (R01049, EC 2.7.6.1). Catalysed by ribose-phosphate pyrophosphokinase: prs (GOY07_00610).
- L-Serine <=> 5,10-Methylenetetrahydromethanopterin. L-Serine + 5,6,7,8-Tetrahydromethanopterin <=> 5,10-Methylenetetrahydromethanopterin + Glycine + H2O (R09099, EC 2.1.2.1). Catalysed by glycine hydroxymethyltransferase: GOY07_03930.
- 2-Phospho-D-glycerate <=> 3-Phospho-D-glycerate (R01518, EC 5.4.2.12). Catalysed by 2,3-bisphosphoglycerate-independent phosphoglycerate mutase: GOY07_00685.
- 4-Hydroxybenzoate <=> Phenol. 4-Hydroxybenzoate <=> Phenol + CO2 (R01238, EC 4.1.1.61). Catalysed by flavin prenyltransferase: GOY07_00420.
- L-Aspartate 4-semialdehyde <=> (2S,4S)-4-Hydroxy-2,3,4,5-tetrahydrodipicolinate. L-Aspartate 4-semialdehyde + Pyruvate <=> (2S,4S)-4-Hydroxy-2,3,4,5-tetrahydrodipicolinate + H2O (R10147, EC 4.3.3.7). Catalysed by 4-hydroxy-tetrahydrodipicolinate synthase: GOY07_03365.
- Ammonia <=> L-Glutamine. ATP + L-Glutamate + Ammonia <=> ADP + Orthophosphate + L-Glutamine (R00253, EC 6.3.1.2). Catalysed by glutamine synthetase: GOY07_01520.
- D-Fructose 1-phosphate <=> Glycerone phosphate. D-Fructose 1-phosphate <=> Glycerone phosphate + D-Glyceraldehyde (R02568, EC 4.1.2.13). Catalysed by fructose-bisphosphate aldolase, class I: GOY07_02530.
- N-Succinyl-LL-2,6-diaminoheptanedioate <=> LL-2,6-Diaminoheptanedioate. N-Succinyl-LL-2,6-diaminoheptanedioate + H2O <=> Succinate + LL-2,6-Diaminoheptanedioate (R02734, EC 3.5.1.18). Catalysed by succinyl-diaminopimelate desuccinylase: dapE (GOY07_00865).
- LL-2,6-Diaminoheptanedioate <=> meso-2,6-Diaminoheptanedioate (R02735, EC 5.1.1.7). Catalysed by diaminopimelate epimerase: dapF (GOY07_00495).
- 2,3,4,5-Tetrahydrodipicolinate <=> (2S,4S)-4-Hydroxy-2,3,4,5-tetrahydrodipicolinate. 2,3,4,5-Tetrahydrodipicolinate + NAD+ + H2O <=> (2S,4S)-4-Hydroxy-2,3,4,5-tetrahydrodipicolinate + NADH + H+ (R04198, EC 1.17.1.8). Catalysed by 4-hydroxy-tetrahydrodipicolinate reductase: GOY07_01960.
- 2,3,4,5-Tetrahydrodipicolinate <=> (2S,4S)-4-Hydroxy-2,3,4,5-tetrahydrodipicolinate. 2,3,4,5-Tetrahydrodipicolinate + NADP+ + H2O <=> (2S,4S)-4-Hydroxy-2,3,4,5-tetrahydrodipicolinate + NADPH + H+ (R04199, EC 1.17.1.8). Catalysed by 4-hydroxy-tetrahydrodipicolinate reductase: GOY07_01960.
- 2,3,4,5-Tetrahydrodipicolinate <=> N-Succinyl-2-L-amino-6-oxoheptanedioate. Succinyl-CoA + 2,3,4,5-Tetrahydrodipicolinate + H2O <=> CoA + N-Succinyl-2-L-amino-6-oxoheptanedioate (R04365, EC 2.3.1.117). Catalysed by 2,3,4,5-tetrahydropyridine-2,6-dicarboxylate N-succinyltransferase: dapD (GOY07_03310).
- N-Succinyl-LL-2,6-diaminoheptanedioate <=> N-Succinyl-2-L-amino-6-oxoheptanedioate. N-Succinyl-LL-2,6-diaminoheptanedioate + 2-Oxoglutarate <=> N-Succinyl-2-L-amino-6-oxoheptanedioate + L-Glutamate (R04475, EC 2.6.1.17). Catalysed by acetylornithine/N-succinyldiaminopimelate aminotransferase: GOY07_02340.

Modules complete in this genome:
- CAM (Crassulacean acid metabolism), light (M00169)

Related pathways:
- Glycolysis / Gluconeogenesis; Citrate cycle (TCA cycle); Pentose phosphate pathway; Fructose and mannose metabolism; Purine metabolism; Glycine, serine and threonine metabolism; Lysine biosynthesis; Lysine degradation; Inositol phosphate metabolism; Pyruvate metabolism; Glyoxylate and dicarboxylate metabolism; Methane metabolism; Carbon fixation by Calvin cycle; Other carbon fixation pathways; Nicotinate and nicotinamide metabolism; Nitrogen metabolism
